One subsystem of Path2Models BMID000000141352, a genome-scale metabolic model of Eggerthella sp. (strain YY7918): 14 reactions and 9 genes.
The model assigns no subsystems; reactions are grouped by the KEGG pathway of their KEGG reaction, so a group may be only a fragment of its pathway. Arrows are two-way because the pipeline did not curate directions.

- H(+) + (6R)-5,10-methylenetetrahydrofolate + dUMP + NADPH <-> dTMP + NADP(+) + (6S)-5,6,7,8-tetrahydrofolate in the intracellular. 5,10-methylenetetrahydrofolate,NADPH:dUMP C-methyltransferase (EC 2.1.1.148), encoded by EGYY_10600.
- (6R)-5,10-methylenetetrahydrofolate + NADP(+) <-> (6R)-5,10-methenyltetrahydrofolate + NADPH in the intracellular. 5,10-methylenetetrahydrofolate:NADP+ oxidoreductase (EC 1.5.1.5), encoded by EGYY_26620.
- H2O + N(1)-(5-phospho-D-ribosyl)glycinamide(1-) + (6R)-5,10-methenyltetrahydrofolate <-> 2 H(+) + N(2)-formyl-N(1)-(5-phospho-D-ribosyl)glycinamide(2-) + (6S)-5,6,7,8-tetrahydrofolate in the intracellular. R04326 (EC 2.1.2.2), encoded by EGYY_07510.
- H(+) + N(2)-formyl-N(1)-(5-phospho-D-ribosyl)glycinamide(2-) + (6S)-5,6,7,8-tetrahydrofolate <-> 10-formyltetrahydrofolate(2-) + N(1)-(5-phospho-D-ribosyl)glycinamide(1-) in the intracellular. 10-Formyltetrahydrofolate:5'-phosphoribosylglycinamide formyltransferase (EC 2.1.2.2), encoded by EGYY_07510 or EGYY_03320 or EGYY_07540.
- 10-formyltetrahydrofolate(2-) + 5-amino-1-(5-phospho-D-ribosyl)imidazole-4-carboxamide(2-) <-> 5-formamido-1-(5-phospho-D-ribosyl)imidazole-4-carboxamide(2-) + (6S)-5,6,7,8-tetrahydrofolate in the intracellular. 10-Formyltetrahydrofolate:5'-phosphoribosyl-5-amino-4-imidazolecarboxamide formyltransferase (EC 2.1.2.3), encoded by EGYY_07540 or EGYY_03320 or EGYY_07510.
- (6R)-5,10-methylenetetrahydrofolate + H2O + glycine <-> L-serine + (6S)-5,6,7,8-tetrahydrofolate in the intracellular. 5,10-Methylenetetrahydrofolate:glycine hydroxymethyltransferase (EC 2.1.2.1), encoded by EGYY_21080.
- L-methionine zwitterion + (6S)-5,6,7,8-tetrahydrofolate <-> homocysteine zwitterion + 5-methyltetrahydrofolate(2-) in the intracellular. 5-Methyltetrahydrofolate:L-homocysteine S-methyltransferase (EC 2.1.1.13, 2.1.1.14), encoded by EGYY_28030.
- (6S)-5,6,7,8-tetrahydrofolate + N-formylmethionyl-tRNA(fMet) <-> 10-formyltetrahydrofolate(2-) + Met-tRNA(Met) in the intracellular. 10-Formyltetrahydrofolate:L-methionyl-tRNA N-formyltransferase (EC 2.1.2.9), encoded by EGYY_13390.
- H2O + (6R)-5,10-methenyltetrahydrofolate <-> H(+) + 10-formyltetrahydrofolate(2-) in the intracellular. 5,10-Methenyltetrahydrofolate 5-hydrolase (decyclizing) (EC 3.5.4.9, 6.3.4.3), encoded by EGYY_26620.
- ATP + formate + (6S)-5,6,7,8-tetrahydrofolate <-> 10-formyltetrahydrofolate(2-) + ADP + phosphate in the intracellular. Formate:tetrahydrofolate ligase (ADP-forming) (EC 3.5.4.9, 6.3.4.3), encoded by EGYY_03320 or EGYY_07510 or EGYY_07540.
- D-alanine zwitterion + (6R)-5,10-methylenetetrahydrofolate + H2O <-> 2-methylserine zwitterion + (6S)-5,6,7,8-tetrahydrofolate in the intracellular. 5,10-Methylenetetrahydrofolate:D-alanine 2-hydroxymethyltransferase (EC 2.1.2.7), encoded by EGYY_21080.
- NH4(+) + dihydrolipoylprotein + (6R)-5,10-methylenetetrahydrofolate <-> (6S)-5,6,7,8-tetrahydrofolate + S(8)-aminomethyldihydrolipoylprotein in the intracellular. S-aminomethyldihydrolipoylprotein:(6S)-tetrahydrofolate aminomethyltransferase (ammonia-forming) (EC 2.1.2.10), encoded by EGYY_21080.
- H(+) + ATP + 5-Formyltetrahydrofolate <-> H(+) + (6R)-5,10-methenyltetrahydrofolate + ADP + phosphate in the intracellular. 5-Formyltetrahydrofolate cyclo-ligase (ADP-forming) (EC 6.3.3.2), encoded by EGYY_08030.
- (6R)-5,10-methylenetetrahydrofolate + NAD(+) <-> NADH(2-) + (6R)-5,10-methenyltetrahydrofolate in the intracellular. 5,10-methylenetetrahydrofolate:NAD+ oxidoreductase (EC 1.5.1.15, 1.5.1.5), encoded by EGYY_26620.

Subsystem: One carbon pool by folate